# Styrene degradation - Acidovorax carolinensis P4
KEGG pathway acip00643
Organism: Acidovorax carolinensis P4 (Prokaryotes > Bacteria > Betaproteobacteria > Acidovorax)
Derived from the reference map by orthology, which does not show that the pathway is active here.
Only part of this genome's gene assignments is listed here.
Class: Metabolism > Xenobiotics biodegradation and metabolism

Reactions:
- 4-Maleylacetoacetate <=> 4-Fumarylacetoacetate (R03181, EC 5.2.1.2). Catalysed by maleylacetoacetate isomerase: CBP36_09285.
- 4-Fumarylacetoacetate => Fumarate + Acetoacetate. Acetoacetate + Fumarate <=> 4-Fumarylacetoacetate + H2O (R01364, EC 3.7.1.2). Catalysed by fumarylacetoacetase: CBP36_04600, CBP36_12445, CBP36_20240, CBP36_20935; fumarylacetoacetate (FAA) hydrolase: CBP36_02275.
- 3-Vinylcatechol => 2-Hydroxy-6-oxoocta-2,4,7-trienoate. 3-Vinylcatechol + Oxygen <=> 2-Hydroxy-6-oxoocta-2,4,7-trienoate (R05404, EC 1.13.11.2). Catalysed by catechol 2,3-dioxygenase: CBP36_01170.
- 2-Hydroxy-6-oxoocta-2,4,7-trienoate => Acrylic acid + 2-Hydroxy-2,4-pentadienoate. 2-Hydroxy-6-oxoocta-2,4,7-trienoate + H2O <=> 2-Hydroxy-2,4-pentadienoate + Acrylic acid (R05362, EC 3.7.1.9). Catalysed by 2-hydroxymuconate-semialdehyde hydrolase: CBP36_01195, CBP36_05920.
